One subsystem of AGORA 1.03 Paenibacillus graminis C4D1M, a genome-scale metabolic model of Paenibacillus graminis C4D1M: 16 reactions and 20 genes.

1. oxidoreductase
   2-Octaprenyl-3-methyl-6-methoxy-1,4-benzoquinone + NADPH + O2 → H2O + NADP+ + 2-Octaprenyl-3-methyl-5-hydroxy-6-methoxy-1,4-benzoquinone  (cytosol)
   Genes: g.1267.peg.5250

2. 3-demethylubiquinone-9 3-o-methyltransferase
   S-Adenosyl-L-methionine + 2-Octaprenyl-3-methyl-5-hydroxy-6-methoxy-1,4-benzoquinone ⇌ S-Adenosyl-L-homocysteine + Ubiquinone-8  (cytosol)
   Genes: g.1267.peg.3503

3. S-adenosylmethione:2-demthylmenaquinone methyltransferase (menaquinone 8)
   2-Demethylmenaquinone 8 + S-Adenosyl-L-methionine ⇌ S-Adenosyl-L-homocysteine + H+ + Menaquinone 8  (cytosol)
   Genes: g.1267.peg.28

4. 2-heptaprenyl-1,4-naphthoquinone methyltransferase (EC 2.1.1.163)
   S-Adenosyl-L-methionine + Demethylphylloquinone ⇌ S-Adenosyl-L-homocysteine + H+ + phylloquinone  (cytosol)
   Genes: g.1267.peg.28

5. Chorismate pyruvate lyase, EC 4.1.3.40
   chorismate → 4-hydroxybenzoate + pyruvate  (cytosol)
   Genes: g.1267.peg.27

6. Hydroxybenzoate octaprenyltransferase, EC 2.5.1.39
   4-hydroxybenzoate + all-trans-Octaprenyl diphosphate → 3-Octaprenyl-4-hydroxybenzoate + Diphosphate  (cytosol)
   Genes: g.1267.peg.117

7. Octaprenyl-hydroxybenzoate decarboxylase, EC 4.1.1.98
   3-Octaprenyl-4-hydroxybenzoate + H+ → 2-Octaprenylphenol + CO2  (cytosol)
   Genes: (g.1267.peg.2289 or g.1267.peg.2990) or (g.1267.peg.2018 or g.1267.peg.2412 or g.1267.peg.5006 or g.1267.peg.2504)

8. R04987
   2-Octaprenylphenol + H+ + NADPH + O2 → 2-Octaprenyl-6-hydroxyphenol + H2O + NADP+  (cytosol)
   Genes: g.1267.peg.922

9. 2-octaprenyl-6-hydroxyphenol methylase, EC 2.1.1.222
   2-Octaprenyl-6-hydroxyphenol + S-Adenosyl-L-methionine → 2-Octaprenyl-6-methoxyphenol + S-Adenosyl-L-homocysteine + H+  (cytosol)
   Genes: g.1267.peg.3503

10. 2-octaprenyl-6-methoxyphenol hydroxylase
   2-Octaprenyl-6-methoxyphenol + O2 → 2-Octaprenyl-6-methoxy-1,4-benzoquinone + H2O  (cytosol)
   Genes: g.1267.peg.2700

11. 2-octaprenyl-6-methoxyphenol hydroxylase (anaerobic)
   2-Octaprenyl-6-methoxyphenol + 2 ATP + 3 H2O + NAD+ → 2-Octaprenyl-6-methoxy-1,4-benzoquinol + 2 ADP + 3 H+ + NADH + 2 phosphate  (cytosol)

12. 2-Octaprenyl-6-methoxy-benzoquinol methylase, EC 2.1.1.201
   2-Octaprenyl-6-methoxy-1,4-benzoquinol + S-Adenosyl-L-methionine → 2-Octaprenyl-3-methyl-6-methoxy- 1,4-benzoquinol + S-Adenosyl-L-homocysteine + H+  (cytosol)

13. 2-Octaprenyl-3-methyl-6-methoxy-1,4-benzoquinol hydroxylase (anaerobic)
   2-Octaprenyl-3-methyl-6-methoxy- 1,4-benzoquinol + 2 ATP + 3 H2O + NAD+ → 2-Octaprenyl-3-methyl-5-hydroxy-6-methoxy-1,4-benzoquinol + 2 ADP + 3 H+ + NADH + 2 phosphate  (cytosol)

14. 3-Dimethylubiquinonol 3-methyltransferase, EC 2.1.1.64
   2-Octaprenyl-3-methyl-5-hydroxy-6-methoxy-1,4-benzoquinol + S-Adenosyl-L-methionine → S-Adenosyl-L-homocysteine + H+ + Ubiquinol-8  (cytosol)

15. 2-Octaprenylphenol hydroxylase (anaerobic)
   2-Octaprenylphenol + 2 ATP + 3 H2O + NAD+ → 2-Octaprenyl-6-hydroxyphenol + 2 ADP + 3 H+ + NADH + 2 phosphate  (cytosol)

16. naphthoate synthase, EC 4.1.3.36
   O-Succinylbenzoyl-CoA → CoA + 1,4-Dihydroxy-2-naphthoate  (cytosol)
   Genes: g.1267.peg.3767 or g.1267.peg.5291 or g.1267.peg.5543 or g.1267.peg.915 or g.1267.peg.597 or g.1267.peg.6711 or g.1267.peg.971

Genes: g.1267.peg.5250, g.1267.peg.2700, g.1267.peg.28, g.1267.peg.27, g.1267.peg.3503, g.1267.peg.117, g.1267.peg.922, g.1267.peg.3767, g.1267.peg.5291, g.1267.peg.5543, g.1267.peg.915, g.1267.peg.597, g.1267.peg.6711, g.1267.peg.971, g.1267.peg.2289, g.1267.peg.2990, g.1267.peg.2018, g.1267.peg.2412, g.1267.peg.5006, g.1267.peg.2504

Subsystem: Ubiquinone and other terpenoid-quinone biosynthesis